Cardiolipin Biosynthesis CL(18:4(6Z,9Z,12Z,15Z)/18:4(6Z,9Z,12Z,15Z)/20:3(11Z,14Z,17Z)/18:4(6Z,9Z,12Z,15Z)) (SMP0660724)

Organism: Rattus norvegicus
Category: Metabolite Pathway / Metabolic

Summary
Cardiolipin (CL) is an important component of the inner mitochondrial membrane where it constitutes about 20% of the total lipid composition. It is essential for the optimal function of numerous enzymes that are involved in mitochondrial energy metabolism (Wikipedia). Cardiolipin biosynthesis occurs mainly in the mitochondria, but there also exists an alternative synthesis route for CDP-diacylglycerol that takes place in the endoplasmic reticulum. This second route may supplement this pathway. All membrane-localized enzymes are coloured dark green in the image. First, dihydroxyacetone phosphate (or glycerone phosphate) from glycolysis is used by the cytosolic enzyme glycerol-3-phosphate dehydrogenase [NAD(+)] to synthesize sn-glycerol 3-phosphate. Second, the mitochondrial outer membrane enzyme glycerol-3-phosphate acyltransferase esterifies an acyl-group to the sn-1 position of sn-glycerol 3-phosphate to form 1-acyl-sn-glycerol 3-phosphate (lysophosphatidic acid or LPA). Third, the enzyme 1-acyl-sn-glycerol-3-phosphate acyltransferase converts LPA into phosphatidic acid (PA or 1,2-diacyl-sn-glycerol 3-phosphate) by esterifying an acyl-group to the sn-2 position of the glycerol backbone. PA is then transferred to the inner mitochondrial membrane to continue cardiolipin synthesis. Fourth, magnesium-dependent phosphatidate cytidylyltransferase catalyzes the conversion of PA into CDP-diacylglycerol. Fifth, CDP-diacylglycerol--glycerol-3-phosphate 3-phosphatidyltransferase synthesizes phosphatidylglycerophosphate (PGP). Sixth, phosphatidylglycerophosphatase and protein-tyrosine phosphatase dephosphorylates PGP to form phosphatidylglycerol (PG). Last, cardiolipin synthase catalyzes the synthesis of cardiolipin by transferring a phosphatidyl group from a second CDP-diacylglycerol to PG. It requires a divalent metal cation cofactor.

References
PMID 15057822, PMID 22673903, PMID 15489334, PMID 15632090